ecModel_batch (SysBioChalmers/EnzymeConstrained_humanModels): Chondroitin sulfate degradation
Organism: Homo sapiens
104 reactions and 13 genes.

reaction | equation | compartment | EC | gene rule | PMID
HMR_7501 | chondroitin sulfate A (GalNAc4S-GlcA) proteoglycan + H2O -> [protein]-L-serine + chondroitin sulfate A (GalNAc4S-GlcA), free chain | lysosome | - | - | -
HMR_7502No1: (No1) | chondroitin sulfate A (GalNAc4S-GlcA), free chain [lysosome] + H2O [lysosome] + 3.0799e-06 prot_P15848 [extracellular] -> chondroitin sulfate A (GalNAc4S-GlcA), degradation product 1 [lysosome] + H+ [lysosome] + sulfate [lysosome] | several | - | ARSB | -
arm_HMR_7504: (arm) | chondroitin sulfate A (GalNAc4S-GlcA), degradation product 1 + H2O -> pmet_HMR_7504 | lysosome | - | HEXB or HEXD or HEXA | -
HMR_7504No1: (No1) | 2.0032e-07 prot_P07686 [extracellular] + pmet_HMR_7504 [lysosome] -> chondroitin sulfate A (GalNAc4S-GlcA), degradation product 2 [lysosome] + N-acetylgalactosamine [lysosome] | several | - | HEXB | -
HMR_7505No1: (No1) | chondroitin sulfate A (GalNAc4S-GlcA), degradation product 2 [lysosome] + H2O [lysosome] + 1.0064e-06 prot_P08236 [extracellular] -> chondroitin sulfate A (GalNAc4S-GlcA), degradation product 3 [lysosome] + glucuronate [lysosome] | several | - | GUSB | -
HMR_7506No1: (No1) | chondroitin sulfate A (GalNAc4S-GlcA), degradation product 3 [lysosome] + H2O [lysosome] + 3.0799e-06 prot_P15848 [extracellular] -> chondroitin sulfate A (GalNAc4S-GlcA), degradation product 4 [lysosome] + H+ [lysosome] + sulfate [lysosome] | several | - | ARSB | -
arm_HMR_7507: (arm) | chondroitin sulfate A (GalNAc4S-GlcA), degradation product 4 + H2O -> pmet_HMR_7507 | lysosome | - | HEXB or HYAL2 or HEXD or HYAL3 or HEXA | -
HMR_7507No1: (No1) | 2.0032e-07 prot_P07686 [extracellular] + pmet_HMR_7507 [lysosome] -> chondroitin sulfate A (GalNAc4S-GlcA), degradation product 5 [lysosome] + N-acetylgalactosamine [lysosome] | several | - | HEXB | -
HMR_7507No2: (No2) | 2.0966e-06 prot_Q12891 [extracellular] + pmet_HMR_7507 [lysosome] -> chondroitin sulfate A (GalNAc4S-GlcA), degradation product 5 [lysosome] + N-acetylgalactosamine [lysosome] | several | - | HYAL2 | -
HMR_7507No3: (No3) | 2.0032e-07 prot_Q8WVB3 [extracellular] + pmet_HMR_7507 [lysosome] -> chondroitin sulfate A (GalNAc4S-GlcA), degradation product 5 [lysosome] + N-acetylgalactosamine [lysosome] | several | - | HEXD | -
HMR_7507No4: (No4) | 2.0966e-06 prot_O43820 [extracellular] + pmet_HMR_7507 [lysosome] -> chondroitin sulfate A (GalNAc4S-GlcA), degradation product 5 [lysosome] + N-acetylgalactosamine [lysosome] | several | - | HYAL3 | -
HMR_7507No5: (No5) | 2.0032e-07 prot_P06865 [extracellular] + pmet_HMR_7507 [lysosome] -> chondroitin sulfate A (GalNAc4S-GlcA), degradation product 5 [lysosome] + N-acetylgalactosamine [lysosome] | several | - | HEXA | -
HMR_7504No2: (No2) | 2.0032e-07 prot_Q8WVB3 [extracellular] + pmet_HMR_7504 [lysosome] -> chondroitin sulfate A (GalNAc4S-GlcA), degradation product 2 [lysosome] + N-acetylgalactosamine [lysosome] | several | - | HEXD | -
HMR_7504No3: (No3) | 2.0032e-07 prot_P06865 [extracellular] + pmet_HMR_7504 [lysosome] -> chondroitin sulfate A (GalNAc4S-GlcA), degradation product 2 [lysosome] + N-acetylgalactosamine [lysosome] | several | - | HEXA | -
arm_HMR_7503: (arm) | chondroitin sulfate A (GalNAc4S-GlcA), free chain + 2 H2O -> pmet_HMR_7503 | lysosome | - | HEXB or HYAL2 or HEXD or HYAL3 or HEXA | -
HMR_7503No1: (No1) | 2.0032e-07 prot_P07686 [extracellular] + pmet_HMR_7503 [lysosome] -> chondroitin sulfate A (GalNAc4S-GlcA), degradation product 2 [lysosome] + H+ [lysosome] + N-acetylgalactosamine [lysosome] + sulfate [lysosome] | several | - | HEXB | -
HMR_7503No2: (No2) | pmet_HMR_7503 [lysosome] + 2.0966e-06 prot_Q12891 [extracellular] -> chondroitin sulfate A (GalNAc4S-GlcA), degradation product 2 [lysosome] + H+ [lysosome] + N-acetylgalactosamine [lysosome] + sulfate [lysosome] | several | - | HYAL2 | -
HMR_7503No3: (No3) | 2.0032e-07 prot_Q8WVB3 [extracellular] + pmet_HMR_7503 [lysosome] -> chondroitin sulfate A (GalNAc4S-GlcA), degradation product 2 [lysosome] + H+ [lysosome] + N-acetylgalactosamine [lysosome] + sulfate [lysosome] | several | - | HEXD | -
HMR_7503No4: (No4) | pmet_HMR_7503 [lysosome] + 2.0966e-06 prot_O43820 [extracellular] -> chondroitin sulfate A (GalNAc4S-GlcA), degradation product 2 [lysosome] + H+ [lysosome] + N-acetylgalactosamine [lysosome] + sulfate [lysosome] | several | - | HYAL3 | -
HMR_7503No5: (No5) | 2.0032e-07 prot_P06865 [extracellular] + pmet_HMR_7503 [lysosome] -> chondroitin sulfate A (GalNAc4S-GlcA), degradation product 2 [lysosome] + H+ [lysosome] + N-acetylgalactosamine [lysosome] + sulfate [lysosome] | several | - | HEXA | -
HMR_7513 | chondroitin sulfate B - dermatan sulfate (IdoA2S-GalNAc4S) proteoglycan + H2O -> [protein]-L-serine + chondroitin sulfate B - dermatan sulfate (IdoA2S-GalNAc4S), free chain | lysosome | - | - | -
HMR_7514No1: (No1) | chondroitin sulfate B - dermatan sulfate (IdoA2S-GalNAc4S), free chain [lysosome] + H2O [lysosome] + 3.0799e-06 prot_P15848 [extracellular] -> chondroitin sulfate B - dermatan sulfate (IdoA2S-GalNAc4S), degradation product 1 [lysosome] + H+ [lysosome] + sulfate [lysosome] | several | - | ARSB | -
arm_HMR_7516: (arm) | chondroitin sulfate B - dermatan sulfate (IdoA2S-GalNAc4S), degradation product 1 + H2O -> pmet_HMR_7516 | lysosome | - | HEXB or HEXD or HEXA | -
HMR_7516No1: (No1) | 2.0032e-07 prot_P07686 [extracellular] + pmet_HMR_7516 [lysosome] -> chondroitin sulfate B - dermatan sulfate (IdoA2S-GalNAc4S), degradation product 2 [lysosome] + N-acetylgalactosamine [lysosome] | several | - | HEXB | -
HMR_7517No1: (No1) | chondroitin sulfate B - dermatan sulfate (IdoA2S-GalNAc4S), degradation product 2 [lysosome] + H2O [lysosome] + 1.2569e-06 prot_P22304 [extracellular] -> chondroitin sulfate B - dermatan sulfate (IdoA2S-GalNAc4S), degradation product 3 [lysosome] + H+ [lysosome] + sulfate [lysosome] | several | - | IDS | -
HMR_7518No1: (No1) | chondroitin sulfate B - dermatan sulfate (IdoA2S-GalNAc4S), degradation product 3 [lysosome] + H2O [lysosome] + 0.00033467 prot_P35475 [extracellular] -> chondroitin sulfate A (GalNAc4S-GlcA), degradation product 3 [lysosome] + L-iduronic acid [lysosome] | several | - | IDUA | -
HMR_7516No2: (No2) | 2.0032e-07 prot_Q8WVB3 [extracellular] + pmet_HMR_7516 [lysosome] -> chondroitin sulfate B - dermatan sulfate (IdoA2S-GalNAc4S), degradation product 2 [lysosome] + N-acetylgalactosamine [lysosome] | several | - | HEXD | -
HMR_7516No3: (No3) | 2.0032e-07 prot_P06865 [extracellular] + pmet_HMR_7516 [lysosome] -> chondroitin sulfate B - dermatan sulfate (IdoA2S-GalNAc4S), degradation product 2 [lysosome] + N-acetylgalactosamine [lysosome] | several | - | HEXA | -
arm_HMR_7515: (arm) | chondroitin sulfate B - dermatan sulfate (IdoA2S-GalNAc4S), free chain + 2 H2O -> pmet_HMR_7515 | lysosome | - | HEXB or HYAL2 or HEXD or HYAL3 or HEXA | -
HMR_7515No1: (No1) | 2.0032e-07 prot_P07686 [extracellular] + pmet_HMR_7515 [lysosome] -> chondroitin sulfate B - dermatan sulfate (IdoA2S-GalNAc4S), degradation product 2 [lysosome] + H+ [lysosome] + N-acetylgalactosamine [lysosome] + sulfate [lysosome] | several | - | HEXB | -
HMR_7515No2: (No2) | 2.0966e-06 prot_Q12891 [extracellular] + pmet_HMR_7515 [lysosome] -> chondroitin sulfate B - dermatan sulfate (IdoA2S-GalNAc4S), degradation product 2 [lysosome] + H+ [lysosome] + N-acetylgalactosamine [lysosome] + sulfate [lysosome] | several | - | HYAL2 | -
HMR_7515No3: (No3) | 2.0032e-07 prot_Q8WVB3 [extracellular] + pmet_HMR_7515 [lysosome] -> chondroitin sulfate B - dermatan sulfate (IdoA2S-GalNAc4S), degradation product 2 [lysosome] + H+ [lysosome] + N-acetylgalactosamine [lysosome] + sulfate [lysosome] | several | - | HEXD | -
HMR_7515No4: (No4) | 2.0966e-06 prot_O43820 [extracellular] + pmet_HMR_7515 [lysosome] -> chondroitin sulfate B - dermatan sulfate (IdoA2S-GalNAc4S), degradation product 2 [lysosome] + H+ [lysosome] + N-acetylgalactosamine [lysosome] + sulfate [lysosome] | several | - | HYAL3 | -
HMR_7515No5: (No5) | 2.0032e-07 prot_P06865 [extracellular] + pmet_HMR_7515 [lysosome] -> chondroitin sulfate B - dermatan sulfate (IdoA2S-GalNAc4S), degradation product 2 [lysosome] + H+ [lysosome] + N-acetylgalactosamine [lysosome] + sulfate [lysosome] | several | - | HEXA | -
HMR_7525 | chondroitin sulfate C (GalNAc6S-GlcA) proteoglycan + H2O -> [protein]-L-serine + chondroitin sulfate C (GalNAc6S-GlcA), free chain | lysosome | - | - | -
HMR_7526No1: (No1) | chondroitin sulfate C (GalNAc6S-GlcA), free chain [lysosome] + H2O [lysosome] + 1.5632e-07 prot_P16278 [extracellular] + 1.5632e-07 prot_P10619 [extracellular] + 1.5632e-07 prot_Q99519 [extracellular] + 1.5632e-07 prot_P34059 [extracellular] -> chondroitin sulfate C (GalNAc6S-GlcA), degradation product 1 [lysosome] + H+ [lysosome] + sulfate [lysosome] | several | - | CTSA and GALNS and GLB1 and NEU1 | -
arm_HMR_7528: (arm) | chondroitin sulfate C (GalNAc6S-GlcA), degradation product 1 + H2O -> pmet_HMR_7528 | lysosome | - | HEXB or HEXD or HEXA | -
HMR_7528No1: (No1) | 2.0032e-07 prot_P07686 [extracellular] + pmet_HMR_7528 [lysosome] -> chondroitin sulfate C (GalNAc6S-GlcA), degradation product 2 [lysosome] + N-acetylgalactosamine [lysosome] | several | - | HEXB | -
HMR_7529No1: (No1) | chondroitin sulfate C (GalNAc6S-GlcA), degradation product 2 [lysosome] + H2O [lysosome] + 1.0064e-06 prot_P08236 [extracellular] -> chondroitin sulfate C (GalNAc6S-GlcA), degradation product 3 [lysosome] + glucuronate [lysosome] | several | - | GUSB | -
HMR_7530No1: (No1) | chondroitin sulfate C (GalNAc6S-GlcA), degradation product 3 [lysosome] + H2O [lysosome] + 1.5632e-07 prot_P16278 [extracellular] + 1.5632e-07 prot_P10619 [extracellular] + 1.5632e-07 prot_Q99519 [extracellular] + 1.5632e-07 prot_P34059 [extracellular] -> chondroitin sulfate C (GalNAc6S-GlcA), degradation product 4 [lysosome] + H+ [lysosome] + sulfate [lysosome] | several | - | CTSA and GALNS and GLB1 and NEU1 | -
arm_HMR_7532: (arm) | chondroitin sulfate C (GalNAc6S-GlcA), degradation product 4 + H2O -> pmet_HMR_7532 | lysosome | - | HEXB or HEXD or HEXA | -
HMR_7532No1: (No1) | 2.0032e-07 prot_P07686 [extracellular] + pmet_HMR_7532 [lysosome] -> chondroitin sulfate C (GalNAc6S-GlcA), degradation product 5 [lysosome] + N-acetylgalactosamine [lysosome] | several | - | HEXB | -
HMR_7532No2: (No2) | 2.0032e-07 prot_Q8WVB3 [extracellular] + pmet_HMR_7532 [lysosome] -> chondroitin sulfate C (GalNAc6S-GlcA), degradation product 5 [lysosome] + N-acetylgalactosamine [lysosome] | several | - | HEXD | -
HMR_7532No3: (No3) | 2.0032e-07 prot_P06865 [extracellular] + pmet_HMR_7532 [lysosome] -> chondroitin sulfate C (GalNAc6S-GlcA), degradation product 5 [lysosome] + N-acetylgalactosamine [lysosome] | several | - | HEXA | -
arm_HMR_7531: (arm) | chondroitin sulfate C (GalNAc6S-GlcA), degradation product 3 + 2 H2O -> pmet_HMR_7531 | lysosome | - | HEXB or HEXD or HEXA | -
HMR_7531No1: (No1) | 2.0032e-07 prot_P07686 [extracellular] + pmet_HMR_7531 [lysosome] -> chondroitin sulfate C (GalNAc6S-GlcA), degradation product 5 [lysosome] + H+ [lysosome] + N-acetylgalactosamine [lysosome] + sulfate [lysosome] | several | - | HEXB | -
HMR_7531No2: (No2) | 2.0032e-07 prot_Q8WVB3 [extracellular] + pmet_HMR_7531 [lysosome] -> chondroitin sulfate C (GalNAc6S-GlcA), degradation product 5 [lysosome] + H+ [lysosome] + N-acetylgalactosamine [lysosome] + sulfate [lysosome] | several | - | HEXD | -
HMR_7531No3: (No3) | 2.0032e-07 prot_P06865 [extracellular] + pmet_HMR_7531 [lysosome] -> chondroitin sulfate C (GalNAc6S-GlcA), degradation product 5 [lysosome] + H+ [lysosome] + N-acetylgalactosamine [lysosome] + sulfate [lysosome] | several | - | HEXA | -
HMR_7528No2: (No2) | 2.0032e-07 prot_Q8WVB3 [extracellular] + pmet_HMR_7528 [lysosome] -> chondroitin sulfate C (GalNAc6S-GlcA), degradation product 2 [lysosome] + N-acetylgalactosamine [lysosome] | several | - | HEXD | -
HMR_7528No3: (No3) | 2.0032e-07 prot_P06865 [extracellular] + pmet_HMR_7528 [lysosome] -> chondroitin sulfate C (GalNAc6S-GlcA), degradation product 2 [lysosome] + N-acetylgalactosamine [lysosome] | several | - | HEXA | -
arm_HMR_7527: (arm) | chondroitin sulfate C (GalNAc6S-GlcA), free chain + 2 H2O -> pmet_HMR_7527 | lysosome | - | HEXB or HEXD or HEXA | -
HMR_7527No1: (No1) | 2.0032e-07 prot_P07686 [extracellular] + pmet_HMR_7527 [lysosome] -> chondroitin sulfate C (GalNAc6S-GlcA), degradation product 2 [lysosome] + H+ [lysosome] + N-acetylgalactosamine [lysosome] + sulfate [lysosome] | several | - | HEXB | -
HMR_7527No2: (No2) | 2.0032e-07 prot_Q8WVB3 [extracellular] + pmet_HMR_7527 [lysosome] -> chondroitin sulfate C (GalNAc6S-GlcA), degradation product 2 [lysosome] + H+ [lysosome] + N-acetylgalactosamine [lysosome] + sulfate [lysosome] | several | - | HEXD | -
HMR_7527No3: (No3) | 2.0032e-07 prot_P06865 [extracellular] + pmet_HMR_7527 [lysosome] -> chondroitin sulfate C (GalNAc6S-GlcA), degradation product 2 [lysosome] + H+ [lysosome] + N-acetylgalactosamine [lysosome] + sulfate [lysosome] | several | - | HEXA | -
HMR_7541 | chondroitin sulfate D (GlcNAc6S-GlcA2S) proteoglycan + H2O -> [protein]-L-serine + chondroitin sulfate D (GlcNAc6S-GlcA2S), free chain | lysosome | - | - | -
HMR_7542No1: (No1) | chondroitin sulfate D (GlcNAc6S-GlcA2S), free chain [lysosome] + H2O [lysosome] + 1.5632e-07 prot_P16278 [extracellular] + 1.5632e-07 prot_P10619 [extracellular] + 1.5632e-07 prot_Q99519 [extracellular] + 1.5632e-07 prot_P34059 [extracellular] -> chondroitin sulfate D (GlcNAc6S-GlcA2S), degradation product 1 [lysosome] + H+ [lysosome] + sulfate [lysosome] | several | - | CTSA and GALNS and GLB1 and NEU1 | -
arm_HMR_7544: (arm) | chondroitin sulfate D (GlcNAc6S-GlcA2S), degradation product 1 + H2O -> pmet_HMR_7544 | lysosome | - | HEXB or HEXD or HEXA | -
HMR_7544No1: (No1) | 2.0032e-07 prot_P07686 [extracellular] + pmet_HMR_7544 [lysosome] -> chondroitin sulfate D (GlcNAc6S-GlcA2S), degradation product 2 [lysosome] + N-acetylgalactosamine [lysosome] | several | - | HEXB | -
HMR_7545 | chondroitin sulfate D (GlcNAc6S-GlcA2S), degradation product 2 + H2O -> chondroitin sulfate D (GlcNAc6S-GlcA2S), degradation product 3 + H+ + sulfate | lysosome | - | - | -
HMR_7546No1: (No1) | chondroitin sulfate D (GlcNAc6S-GlcA2S), degradation product 3 [lysosome] + H2O [lysosome] + 1.0064e-06 prot_P08236 [extracellular] -> chondroitin sulfate D (GlcNAc6S-GlcA2S), degradation product 4 [lysosome] + glucuronate [lysosome] | several | - | GUSB | -
HMR_7547No1: (No1) | chondroitin sulfate D (GlcNAc6S-GlcA2S), degradation product 4 [lysosome] + H2O [lysosome] + 1.5632e-07 prot_P16278 [extracellular] + 1.5632e-07 prot_P10619 [extracellular] + 1.5632e-07 prot_Q99519 [extracellular] + 1.5632e-07 prot_P34059 [extracellular] -> chondroitin sulfate D (GlcNAc6S-GlcA2S), degradation product 5 [lysosome] + H+ [lysosome] + sulfate [lysosome] | several | - | CTSA and GALNS and GLB1 and NEU1 | -
arm_HMR_7549: (arm) | chondroitin sulfate D (GlcNAc6S-GlcA2S), degradation product 5 + H2O -> pmet_HMR_7549 | lysosome | - | HEXB or HEXD or HEXA | -
HMR_7549No1: (No1) | 2.0032e-07 prot_P07686 [extracellular] + pmet_HMR_7549 [lysosome] -> chondroitin sulfate D (GlcNAc6S-GlcA2S), degradation product 6 [lysosome] + N-acetylgalactosamine [lysosome] | several | - | HEXB | -
HMR_7549No2: (No2) | 2.0032e-07 prot_Q8WVB3 [extracellular] + pmet_HMR_7549 [lysosome] -> chondroitin sulfate D (GlcNAc6S-GlcA2S), degradation product 6 [lysosome] + N-acetylgalactosamine [lysosome] | several | - | HEXD | -
HMR_7549No3: (No3) | 2.0032e-07 prot_P06865 [extracellular] + pmet_HMR_7549 [lysosome] -> chondroitin sulfate D (GlcNAc6S-GlcA2S), degradation product 6 [lysosome] + N-acetylgalactosamine [lysosome] | several | - | HEXA | -
arm_HMR_7548: (arm) | chondroitin sulfate D (GlcNAc6S-GlcA2S), degradation product 4 + 2 H2O -> pmet_HMR_7548 | lysosome | - | HEXB or HEXD or HEXA | -
HMR_7548No1: (No1) | 2.0032e-07 prot_P07686 [extracellular] + pmet_HMR_7548 [lysosome] -> chondroitin sulfate D (GlcNAc6S-GlcA2S), degradation product 6 [lysosome] + H+ [lysosome] + N-acetylgalactosamine [lysosome] + sulfate [lysosome] | several | - | HEXB | -
HMR_7548No2: (No2) | 2.0032e-07 prot_Q8WVB3 [extracellular] + pmet_HMR_7548 [lysosome] -> chondroitin sulfate D (GlcNAc6S-GlcA2S), degradation product 6 [lysosome] + H+ [lysosome] + N-acetylgalactosamine [lysosome] + sulfate [lysosome] | several | - | HEXD | -
HMR_7548No3: (No3) | 2.0032e-07 prot_P06865 [extracellular] + pmet_HMR_7548 [lysosome] -> chondroitin sulfate D (GlcNAc6S-GlcA2S), degradation product 6 [lysosome] + H+ [lysosome] + N-acetylgalactosamine [lysosome] + sulfate [lysosome] | several | - | HEXA | -
HMR_7544No2: (No2) | 2.0032e-07 prot_Q8WVB3 [extracellular] + pmet_HMR_7544 [lysosome] -> chondroitin sulfate D (GlcNAc6S-GlcA2S), degradation product 2 [lysosome] + N-acetylgalactosamine [lysosome] | several | - | HEXD | -
HMR_7544No3: (No3) | 2.0032e-07 prot_P06865 [extracellular] + pmet_HMR_7544 [lysosome] -> chondroitin sulfate D (GlcNAc6S-GlcA2S), degradation product 2 [lysosome] + N-acetylgalactosamine [lysosome] | several | - | HEXA | -
arm_HMR_7543: (arm) | chondroitin sulfate D (GlcNAc6S-GlcA2S), free chain + 2 H2O -> pmet_HMR_7543 | lysosome | - | HEXB or HEXD or HEXA | -
HMR_7543No1: (No1) | 2.0032e-07 prot_P07686 [extracellular] + pmet_HMR_7543 [lysosome] -> chondroitin sulfate D (GlcNAc6S-GlcA2S), degradation product 2 [lysosome] + H+ [lysosome] + N-acetylgalactosamine [lysosome] + sulfate [lysosome] | several | - | HEXB | -
HMR_7543No2: (No2) | 2.0032e-07 prot_Q8WVB3 [extracellular] + pmet_HMR_7543 [lysosome] -> chondroitin sulfate D (GlcNAc6S-GlcA2S), degradation product 2 [lysosome] + H+ [lysosome] + N-acetylgalactosamine [lysosome] + sulfate [lysosome] | several | - | HEXD | -
HMR_7543No3: (No3) | 2.0032e-07 prot_P06865 [extracellular] + pmet_HMR_7543 [lysosome] -> chondroitin sulfate D (GlcNAc6S-GlcA2S), degradation product 2 [lysosome] + H+ [lysosome] + N-acetylgalactosamine [lysosome] + sulfate [lysosome] | several | - | HEXA | -
HMR_7557 | chondroitin sulfate E (GalNAc4,6diS-GlcA) proteoglycan + H2O -> [protein]-L-serine + chondroitin sulfate E (GalNAc4,6diS-GlcA), free chain | lysosome | - | - | -
HMR_7558No1: (No1) | chondroitin sulfate E (GalNAc4,6diS-GlcA), free chain [lysosome] + H2O [lysosome] + 3.0799e-06 prot_P15848 [extracellular] -> chondroitin sulfate E (GalNAc4,6diS-GlcA), degradation product 1 [lysosome] + H+ [lysosome] + sulfate [lysosome] | several | - | ARSB | -
HMR_7560No1: (No1) | chondroitin sulfate E (GalNAc4,6diS-GlcA), degradation product 1 [lysosome] + H2O [lysosome] + 1.5632e-07 prot_P16278 [extracellular] + 1.5632e-07 prot_P10619 [extracellular] + 1.5632e-07 prot_Q99519 [extracellular] + 1.5632e-07 prot_P34059 [extracellular] -> chondroitin sulfate E (GalNAc4,6diS-GlcA), degradation product 2 [lysosome] + H+ [lysosome] + sulfate [lysosome] | several | - | CTSA and GALNS and GLB1 and NEU1 | -
arm_HMR_7561: (arm) | chondroitin sulfate E (GalNAc4,6diS-GlcA), degradation product 2 + H2O -> pmet_HMR_7561 | lysosome | - | HEXB or HEXD or HEXA | -
HMR_7561No1: (No1) | 2.0032e-07 prot_P07686 [extracellular] + pmet_HMR_7561 [lysosome] -> chondroitin sulfate E (GalNAc4,6diS-GlcA), degradation product 3 [lysosome] + N-acetylgalactosamine [lysosome] | several | - | HEXB | -
HMR_7562No1: (No1) | chondroitin sulfate E (GalNAc4,6diS-GlcA), degradation product 3 [lysosome] + H2O [lysosome] + 1.0064e-06 prot_P08236 [extracellular] -> chondroitin sulfate E (GalNAc4,6diS-GlcA), degradation product 4 [lysosome] + glucuronate [lysosome] | several | - | GUSB | -
arm_HMR_7563: (arm) | chondroitin sulfate E (GalNAc4,6diS-GlcA), degradation product 4 + 3 H2O -> pmet_HMR_7563 | lysosome | - | HEXB or HEXD or HEXA | -
HMR_7563No1: (No1) | 2.0032e-07 prot_P07686 [extracellular] + pmet_HMR_7563 [lysosome] -> chondroitin sulfate E (GalNAc4,6diS-GlcA), degradation product 7 [lysosome] + 2 H+ [lysosome] + N-acetylgalactosamine [lysosome] + 2 sulfate [lysosome] | several | - | HEXB | -
HMR_7563No2: (No2) | 2.0032e-07 prot_Q8WVB3 [extracellular] + pmet_HMR_7563 [lysosome] -> chondroitin sulfate E (GalNAc4,6diS-GlcA), degradation product 7 [lysosome] + 2 H+ [lysosome] + N-acetylgalactosamine [lysosome] + 2 sulfate [lysosome] | several | - | HEXD | -
HMR_7563No3: (No3) | 2.0032e-07 prot_P06865 [extracellular] + pmet_HMR_7563 [lysosome] -> chondroitin sulfate E (GalNAc4,6diS-GlcA), degradation product 7 [lysosome] + 2 H+ [lysosome] + N-acetylgalactosamine [lysosome] + 2 sulfate [lysosome] | several | - | HEXA | -
HMR_7564No1: (No1) | chondroitin sulfate E (GalNAc4,6diS-GlcA), degradation product 4 [lysosome] + H2O [lysosome] + 3.0799e-06 prot_P15848 [extracellular] -> chondroitin sulfate E (GalNAc4,6diS-GlcA), degradation product 5 [lysosome] + H+ [lysosome] + sulfate [lysosome] | several | - | ARSB | -
arm_HMR_7565: (arm) | chondroitin sulfate E (GalNAc4,6diS-GlcA), degradation product 5 + H2O -> pmet_HMR_7565 | lysosome | - | CTSA or HYAL2 or GALNS or GLB1 or HYAL3 | -
HMR_7565No1: (No1) | 1.5632e-07 prot_P10619 [extracellular] + pmet_HMR_7565 [lysosome] -> chondroitin sulfate E (GalNAc4,6diS-GlcA), degradation product 6 [lysosome] + H+ [lysosome] + sulfate [lysosome] | several | - | CTSA | -
arm_HMR_7566: (arm) | chondroitin sulfate E (GalNAc4,6diS-GlcA), degradation product 6 + H2O -> pmet_HMR_7566 | lysosome | - | HEXB or HEXD or HEXA | -
HMR_7566No1: (No1) | 2.0032e-07 prot_P07686 [extracellular] + pmet_HMR_7566 [lysosome] -> chondroitin sulfate E (GalNAc4,6diS-GlcA), degradation product 7 [lysosome] + N-acetylgalactosamine [lysosome] | several | - | HEXB | -
HMR_7566No2: (No2) | 2.0032e-07 prot_Q8WVB3 [extracellular] + pmet_HMR_7566 [lysosome] -> chondroitin sulfate E (GalNAc4,6diS-GlcA), degradation product 7 [lysosome] + N-acetylgalactosamine [lysosome] | several | - | HEXD | -
HMR_7566No3: (No3) | 2.0032e-07 prot_P06865 [extracellular] + pmet_HMR_7566 [lysosome] -> chondroitin sulfate E (GalNAc4,6diS-GlcA), degradation product 7 [lysosome] + N-acetylgalactosamine [lysosome] | several | - | HEXA | -
HMR_7565No2: (No2) | 2.0966e-06 prot_Q12891 [extracellular] + pmet_HMR_7565 [lysosome] -> chondroitin sulfate E (GalNAc4,6diS-GlcA), degradation product 6 [lysosome] + H+ [lysosome] + sulfate [lysosome] | several | - | HYAL2 | -
HMR_7565No3: (No3) | 5.1824e-05 prot_P34059 [extracellular] + pmet_HMR_7565 [lysosome] -> chondroitin sulfate E (GalNAc4,6diS-GlcA), degradation product 6 [lysosome] + H+ [lysosome] + sulfate [lysosome] | several | - | GALNS | -
HMR_7565No4: (No4) | 1.9069e-06 prot_P16278 [extracellular] + pmet_HMR_7565 [lysosome] -> chondroitin sulfate E (GalNAc4,6diS-GlcA), degradation product 6 [lysosome] + H+ [lysosome] + sulfate [lysosome] | several | - | GLB1 | -
HMR_7565No5: (No5) | 2.0966e-06 prot_O43820 [extracellular] + pmet_HMR_7565 [lysosome] -> chondroitin sulfate E (GalNAc4,6diS-GlcA), degradation product 6 [lysosome] + H+ [lysosome] + sulfate [lysosome] | several | - | HYAL3 | -
HMR_7561No2: (No2) | 2.0032e-07 prot_Q8WVB3 [extracellular] + pmet_HMR_7561 [lysosome] -> chondroitin sulfate E (GalNAc4,6diS-GlcA), degradation product 3 [lysosome] + N-acetylgalactosamine [lysosome] | several | - | HEXD | -
HMR_7561No3: (No3) | 2.0032e-07 prot_P06865 [extracellular] + pmet_HMR_7561 [lysosome] -> chondroitin sulfate E (GalNAc4,6diS-GlcA), degradation product 3 [lysosome] + N-acetylgalactosamine [lysosome] | several | - | HEXA | -
arm_HMR_7559: (arm) | chondroitin sulfate E (GalNAc4,6diS-GlcA), free chain + 3 H2O -> pmet_HMR_7559 | lysosome | - | HEXB or HYAL2 or HEXD or HYAL3 or HEXA | -
HMR_7559No1: (No1) | 2.0032e-07 prot_P07686 [extracellular] + pmet_HMR_7559 [lysosome] -> chondroitin sulfate E (GalNAc4,6diS-GlcA), degradation product 3 [lysosome] + 2 H+ [lysosome] + N-acetylgalactosamine [lysosome] + 2 sulfate [lysosome] | several | - | HEXB | -
HMR_7559No2: (No2) | 2.0966e-06 prot_Q12891 [extracellular] + pmet_HMR_7559 [lysosome] -> chondroitin sulfate E (GalNAc4,6diS-GlcA), degradation product 3 [lysosome] + 2 H+ [lysosome] + N-acetylgalactosamine [lysosome] + 2 sulfate [lysosome] | several | - | HYAL2 | -
HMR_7559No3: (No3) | 2.0032e-07 prot_Q8WVB3 [extracellular] + pmet_HMR_7559 [lysosome] -> chondroitin sulfate E (GalNAc4,6diS-GlcA), degradation product 3 [lysosome] + 2 H+ [lysosome] + N-acetylgalactosamine [lysosome] + 2 sulfate [lysosome] | several | - | HEXD | -
HMR_7559No4: (No4) | 2.0966e-06 prot_O43820 [extracellular] + pmet_HMR_7559 [lysosome] -> chondroitin sulfate E (GalNAc4,6diS-GlcA), degradation product 3 [lysosome] + 2 H+ [lysosome] + N-acetylgalactosamine [lysosome] + 2 sulfate [lysosome] | several | - | HYAL3 | -
HMR_7559No5: (No5) | 2.0032e-07 prot_P06865 [extracellular] + pmet_HMR_7559 [lysosome] -> chondroitin sulfate E (GalNAc4,6diS-GlcA), degradation product 3 [lysosome] + 2 H+ [lysosome] + N-acetylgalactosamine [lysosome] + 2 sulfate [lysosome] | several | - | HEXA | -